One subsystem of 774.13 (emmamglass/PATHGENN), a genome-scale metabolic model of Bartonella bacilliformis: 12 reactions and 14 genes.
The model file names no subsystems; reactions are grouped by the subsystem or pathway that their identifiers have in BiGG, VMH, KEGG or MetaCyc, so a group may be only a fragment of its pathway.
Identifiers like bbk:BARBAKC583_1174 are KEGG genes, often of other species, which seem to stand in for this genome's matching genes.

1. Fumarate Hydratase, EC 4.2.1.2
   L-Malate <=> H2O + Fumarate  (cytosol)
   Genes: bbk:BARBAKC583_1174

2. Complex_II, EC 1.3.5.1
   Succinate + Q <=> QH2 + Fumarate  (cytosol)
   Genes: bbk:BARBAKC583_0088 or bbk:BARBAKC583_0090 or bbk:BARBAKC583_0089 or bbk:BARBAKC583_0091

3. Malate Dehydrogenase (Nad), EC 1.1.1.299, 1.1.1.37
   NAD + L-Malate <=> Oxaloacetate + NADH + H+  (cytosol)
   Genes: bbk:BARBAKC583_0022

4. Citrate Synthase, EC 2.3.3.1, 2.3.3.16, 2.3.3.3
   H2O + Acetyl-CoA + Oxaloacetate => CoA + H+ + Citrate  (cytosol)
   Genes: bbk:BARBAKC583_0599

5. Aconitate Hydratase, EC 4.2.1.3, 4.2.1.4
   Citrate <=> H2O + cis-Aconitate  (cytosol)
   Genes: bbk:BARBAKC583_1282 or hyf:DTO96_101282

6. Aconitate Hydratase, Cytoplasmic, Putative / Citrate Hydro-Lyase/Aconitase, Putative, EC 4.2.1.3
   cis-Aconitate + H2O <=> Isocitrate  (cytosol)
   Genes: bbk:BARBAKC583_1282 or hyf:DTO96_101282

7. Isocitrate:Nadp+ Oxidoreductase, EC 1.1.1.42
   Isocitrate + NADP <=> NADPH + H+ + Oxalosuccinate  (cytosol)
   Genes: bbk:BARBAKC583_0743

8. IDH (ambiguous), EC 1.1.1.42, 4.1.1.-
   Oxalosuccinate + H+ => CO2 + 2-Oxoglutarate  (cytosol)
   Genes: bbk:BARBAKC583_0743

9. 2-Oxoglutarate Dehydrogenase E1 Component, Putative / Oxoglutarate Decarboxylase, Putative / Alpha-Ketoglutaric Dehydrogenase, Putative, EC 1.2.4.2
   2-Oxoglutarate + TPP + H+ => 3-Carboxy-1-hydroxypropyl-ThPP + CO2  (cytosol)
   Genes: bbk:BARBAKC583_0025

10. 2-oxoglutarate dehydrogenase E1 component, putative / oxoglutarate decarboxylase, putative / alpha-ketoglutaric dehydrogenase, putative, EC 1.2.4.2
   Enzyme N6-(lipoyl)lysine + 3-Carboxy-1-hydroxypropyl-ThPP <=> S-Succinyldihydrolipoamide-E + TPP  (cytosol)
   Genes: bbk:BARBAKC583_0025

11. 2-oxoacid dehydrogenase family protein, EC 2.3.1.61
   Dihydrolipoamide-E + Succinyl-CoA <=> S-Succinyldihydrolipoamide-E + CoA  (cytosol)
   Genes: bbk:BARBAKC583_0026

12. Succinate Thiokinase, EC 6.2.1.5
   ATP + CoA + Succinate <=> ADP + Phosphate + Succinyl-CoA  (cytosol)
   Genes: bbk:BARBAKC583_0023 or bbk:BARBAKC583_0024

Subsystem: Citrate cycle (TCA cycle)